Urea cycle in Clostridium acetobutylicum EA 2018
Subsystem of AGORA2 Clostridium acetobutylicum EA 2018, a genome-scale metabolic model of Clostridium acetobutylicum EA 2018, version 2.01. It holds 7 reactions and 9 genes.

- Acetyl-CoA + L-glutamate => N-acetyl-L-glutamate(2-) + Coenzyme A + proton in the cytosol. N-acetylglutamate synthase (EC 2.3.1.1), encoded by 863638.3.2432_19_1.peg or 863638.3.2432_19_1.peg or 863638.3.3055_19_1.peg or 863638.3.3055_19_1.peg. MetaNetX MNXR30582.
- N(2)-acetyl-L-ornithine + Water <=> Acetate + Ornithine in the cytosol. Acetylornithine deacetylase, reversible (EC 3.5.1.14, 3.5.1.16), encoded by 863638.3.1469.peg or 863638.3.2429.peg or 863638.3.389_8.peg. MetaNetX MNXR30607.
- Carbamoyl phosphate + Ornithine <=> L-citrulline + proton + hydrogenphosphate in the cytosol. ornithine carbamoyltransferase (EC 2.1.3.3), encoded by 863638.3.336_21.peg. MetaNetX MNXR51003.
- 2-acetamido-5-oxopentanoate + Nicotinamide adenine dinucleotide phosphate + hydrogenphosphate <=> N-acetyl-L-gamma-glutamyl phosphate(3-) + proton + Nicotinamide adenine dinucleotide phosphate - reduced in the cytosol. N-acetyl-g-glutamyl-phosphate reductase (EC 1.2.1.38), encoded by 863638.3.2430.peg. MetaNetX MNXR571.
- L-arginine + Water => Ornithine + Urea in the cytosol. Arginase (EC 3.5.3.1), encoded by CEA_RS05530. Rhea 20572; KEGG R00551; MetaNetX MNXR95945.
- L-Glutamate 5-semialdehyde => 1-Pyrroline-5-carboxylate + Water + proton in the cytosol. L-Glutamate 5-Semialdehyde Dehydratase (Spontaneous), no gene assigned. Rhea 28237; KEGG R03314; MetaNetX MNXR99897.
- S-Adenosylmethioninamine + Putrescine => 5-Methylthioadenosine + proton + Spermidine in the cytosol. Spermidine Synthase (EC 2.5.1.16), encoded by CEA_RS13255. KEGG R01920; MetaNetX MNXR95860.